One subsystem of AGORA2 Salmonella enterica subsp enterica serovar Newport str SL254, a genome-scale metabolic model of Salmonella enterica subsp enterica serovar Newport str SL254, version 2.01: 11 reactions and 11 genes.

1. (S)-3-Hydroxybutanoyl-coa[c] 3-epimerase, EC 5.1.2.3
   (S)-3-hydroxybutanoyl-CoA(4-) ⇌ (R)-3-hydroxybutanoyl-CoA(4-)  (cytosol)
   Genes: (MB33_RS06475 or MB33_RS00780) or (MB33_RS06475 or MB33_RS00780)

2. (R)-3-Hydroxybutanoate:NAD+ oxidoreductase, EC 1.1.1.30
   (R)-3-hydroxybutyrate + Nicotinamide adenine dinucleotide ⇌ Acetoacetate + proton + Nicotinamide adenine dinucleotide - reduced  (cytosol)
   Genes: MB33_RS04210

3. Acetyl-CoA:acetoacetyl-CoA transferase, reversible, EC 2.8.3.8
   Acetoacetyl-CoA + Acetate ⇌ Acetoacetate + Acetyl-CoA  (cytosol)
   Genes: MB33_RS11700 and MB33_RS11700

4. acetyl-CoA: 4-hydroxybutanoate CoA transferase, EC 2.8.3.-
   4-Hydroxybutanoate + Acetyl-CoA ⇌ 4-Hydroxybutyryl-CoA + Acetate  (cytosol)
   Genes: MB33_RS03125

5. Acetyl-CoA:butyrate-CoA transferase, reversible, EC 2.8.3.8
   Acetate + Butanoyl-CoA ⇌ Acetyl-CoA + Butyrate  (cytosol)
   Genes: MB33_RS11700 and MB33_RS11700

6. Glutaconyl-1-CoA carboxy-lyase
   Glutaconoyl-CoA ⇌ crotonoyl-CoA(4-) + Carbon dioxide  (cytosol)
   Genes: WP_001180856.1

7. acyl-CoA dehydrogenase (butanoyl-CoA), EC 1.3.8.1
   crotonoyl-CoA(4-) + proton + Nicotinamide adenine dinucleotide - reduced ⇌ Butanoyl-CoA + Nicotinamide adenine dinucleotide  (cytosol)
   Genes: MB33_RS16545

8. glutaryl-CoA dehydrogenase, EC 1.3.8.6
   Flavin adenine dinucleotide oxidized + glutaryl-CoA(5-) + proton → crotonoyl-CoA(4-) + Carbon dioxide + Flavin adenine dinucleotide reduced  (cytosol)

9. Hydroxymethylglutaryl-CoA lyase, EC 4.1.3.4
   Hydroxymethylglutaryl-CoA → Acetoacetate + Acetyl-CoA  (cytosol)
   Genes: MB33_RS03115

10. succinate-semialdehyde dehydrogenase (NAD), reversible, EC 1.2.1.16, 1.2.1.24
   Water + Nicotinamide adenine dinucleotide + Succinic semialdehyde ⇌ 2 proton + Nicotinamide adenine dinucleotide - reduced + Succinate  (cytosol)
   Genes: MB33_RS10870 or MB33_RS18560

11. succinate-semialdehyde dehydrogenase (NADP), reversible, EC 1.2.1.16
   Water + Nicotinamide adenine dinucleotide phosphate + Succinic semialdehyde ⇌ 2 proton + Nicotinamide adenine dinucleotide phosphate - reduced + Succinate  (cytosol)
   Genes: MB33_RS04880

Genes: MB33_RS06475, MB33_RS00780, MB33_RS11700, MB33_RS03125, MB33_RS16545, MB33_RS04210, WP_001180856.1, MB33_RS03115, MB33_RS10870, MB33_RS18560, MB33_RS04880

Subsystem: Butanoate metabolism